One subsystem of 1196189.3 (emmamglass/PATHGENN), a genome-scale metabolic model of Listeria monocytogenes serotype 1/2a str. 10-1046: 16 reactions and 20 genes.
The model file names no subsystems; reactions are grouped by the subsystem or pathway that their identifiers have in BiGG, VMH, KEGG or MetaCyc, so a group may be only a fragment of its pathway.
Identifiers like pprf:DPRO_1097 are KEGG genes, often of other species, which seem to stand in for this genome's matching genes.

1. Phosphatidylethanolamine phosphatidohydrolase, EC 3.1.4.4
   Phosphatidylethanolamine + H2O ⇌ H+ + Aminoethanol + 1,2-diacyl-sn-glycerol 3-phosphate  (cytosol)
   Genes: pprf:DPRO_1097

2. Ethanolamine Ammonia-Lyase (Acetaldehyde-Forming), EC 4.3.1.7
   Aminoethanol → NH3 + Acetaldehyde  (cytosol)
   Genes: lmo:lmo1176 or lmn:LM5578_1247 or lmo:lmo1175

3. Phosphatidylcholine phosphatidohydrolase, EC 3.1.4.4
   Lecithin + H2O ⇌ Choline + H+ + 1,2-diacyl-sn-glycerol 3-phosphate  (cytosol)
   Genes: pprf:DPRO_1097

4. CTP:phosphatidate cytidyltransferase, EC 2.7.7.41
   CTP + 1,2-diacyl-sn-glycerol 3-phosphate ⇌ PPi + CDP-diacylglycerol  (cytosol)
   Genes: lmo:lmo1316

5. CDPdiacylglycerol:sn-glycerol-3-phosphate 3-phosphatidyltransferase, EC 2.7.8.5
   CDP-diacylglycerol + Glycerol-3-phosphate ⇌ Phosphatidylglycerophosphate + CMP + H+  (cytosol)
   Genes: lmo:lmo1396

6. Phosphatidylglycerophosphate phosphohydrolase, EC 3.1.3.27
   H2O + Phosphatidylglycerophosphate ⇌ Phosphate + Phosphatidylglycerol  (cytosol)
   Genes: bpu:BPUM_2891

7. cardiolipin synthase, EC 2.7.8.-
   2 Phosphatidylglycerol ⇌ Cardiolipin + Glycerol  (cytosol)
   Genes: lmn:LM5578_3015 or anr:Ana3638_18280 or lmo:lmo2503 or xph:XppCFBP6546_13635

8. Phosphatidylglycerol cholinephosphohydrolase, EC 3.1.4.3
   Phosphatidylglycerol + H2O ⇌ H+ + Glycerol-3-phosphate + 1,2-Diacyl-sn-glycerol  (cytosol)
   Genes: lmn:LM5578_2813

9. RXN-6841, EC 1.1.5.3, 1.1.99.5
   FAD + Glycerol-3-phosphate ⇌ FADH2 + Glycerone-phosphate  (cytosol)
   Genes: lmo:lmo1293

10. 1.1.1.8-RXN, EC 1.1.1.94
   NAD + Glycerol-3-phosphate ⇌ NADH + H+ + Glycerone-phosphate  (cytosol)
   Genes: lmo:lmo1936

11. Glycerol-3-Phosphate Dehydrogenase (Nad(P)+)-(Nadp), EC 1.1.1.94
   NADP + Glycerol-3-phosphate ⇌ NADPH + H+ + Glycerone-phosphate  (cytosol)
   Genes: lmo:lmo1936

12. Geranylgeranyl Diphosphate:Sn-Glyceryl Phosphate Geranylgeranyltransferase, EC 2.5.1.41
   Glycerol-3-phosphate + Geranylgeranyl diphosphate → sn-3-O-(Geranylgeranyl)glycerol 1-phosphate + PPi + H+  (cytosol)
   Genes: mez:Mtc_2486

13. CTP:sn-glycerol-3-phosphate cytidylyltransferase, EC 2.7.7.39
   CTP + Glycerol-3-phosphate ⇌ CDPglycerol + PPi  (cytosol)
   Genes: lmo:lmo1089

14. Phosphatidylethanolamine Ethanolaminephosphohydrolase, EC 3.1.4.3
   H2O + Phosphatidylethanolamine ⇌ Phosphoethanolamine + H+ + 1,2-Diacyl-sn-glycerol  (cytosol)
   Genes: lmn:LM5578_2813

15. Glycerophosphodiester phosphodiesterase (Glycerophosphoethanolamine), EC 3.1.4.2, 3.1.4.46
   Glycerophosphoethanolamine + H2O → H+ + Glycerol-3-phosphate + Aminoethanol  (cytosol)
   Genes: bcf:bcf_13095 or lmn:LM5578_1430 or lmn:LM5578_0644 or euz:DVS28_a5011

16. Sn-Glycero-3-Phosphocholine Glycerophosphohydrolase, EC 3.1.4.2, 3.1.4.46
   Glycerophosphocholine + H2O → H+ + Glycerol-3-phosphate + Choline  (cytosol)
   Genes: bcf:bcf_13095 or lmn:LM5578_1430 or lmn:LM5578_0644 or euz:DVS28_a5011

Genes: lmo:lmo1293, pprf:DPRO_1097, lmo:lmo1176, lmn:LM5578_1247, lmo:lmo1175, lmn:LM5578_3015, anr:Ana3638_18280, lmo:lmo2503, xph:XppCFBP6546_13635, lmo:lmo1936, lmo:lmo1396, bcf:bcf_13095, lmn:LM5578_1430, lmn:LM5578_0644, euz:DVS28_a5011, lmn:LM5578_2813, mez:Mtc_2486, lmo:lmo1089, lmo:lmo1316, bpu:BPUM_2891

Subsystem: Glycerophospholipid metabolism